Flavonoid, isoflavonoid, and polyphenol metabolism in Escherichia coli O104 H4 str Ec11 9450
Subsystem of AGORA2 Escherichia coli O104 H4 str Ec11 9450, a genome-scale metabolic model of Escherichia coli O104 H4 str Ec11 9450, version 2.01. It holds 24 reactions and 22 genes.

1. S-Adenosyl-L-methionine:zymosterol C-methyltransferase
   S-Adenosyl-L-methionine + zymosterol ⇌ S-Adenosyl-L-homocysteine + Fecosterol + H+  (cytosol)
   Genes: WP_000816232.1 or MO3_RS16155

2. S-Adenosyl-L-methionine: Cycloartenol Methyltransferase
   S-Adenosyl-L-methionine + Cycloartenol ⇌ 24-Methylenecycloartanol + S-Adenosyl-L-homocysteine + H+  (cytosol)
   Genes: MO3_RS16155 or WP_000816232.1

3. S-Adenosyl-L-methionine:cytochrome-c-L-lysine N6-methyltransferase
   Protein N6,N6-dimethyl-L-lysine + S-Adenosyl-L-methionine ⇌ Protein N6,N6,N6-trimethyl-L-lysine + S-Adenosyl-L-homocysteine  (cytosol)
   Genes: MO3_RS18950

4. S-Adenosyl-L-methionine:calmodulin-L-lysine N6-methyltransferase
   S-Adenosyl-L-methionine + Calmodulin L-lysine ⇌ S-Adenosyl-L-homocysteine + Calmodulin N6-methyl-L-lysine + H+  (cytosol)
   Genes: MO3_RS18950

5. S-adenosyl-L-methionine:16-methoxy-2,3-dihydro-3-hydroxytabersonine N-methyltransferase
   16-Methoxy-2,3-dihydro-3-hydroxytabersonine + S-Adenosyl-L-methionine ⇌ S-Adenosyl-L-homocysteine + Deacetoxyvindoline + H+  (cytosol)
   Genes: WP_000805455.1 or MO3_RS06805

6. S-Adenosyl-L-methionine:5,7,4-trihydroxyflavone 4-O-methyltransferase
   S-Adenosyl-L-methionine + Apigenin ⇌ Acacetin + S-Adenosyl-L-homocysteine + H+  (cytosol)
   Genes: MO3_RS22410 or WP_000098911.1

7. hydroxycinnamoyl-CoA:anthocyanidin 3,5-diglucoside 5-O-glucoside-6-O-hydroxycinnamoyltransferase
   Caffeoyl-CoA + Pelargonidin 3,5-di-beta-D-glucoside ⇌ CoA + H+ + Pelargonidin 3-glucoside 5-caffeoylglucoside  (cytosol)
   Genes: MO3_RS10930

8. hydroxycinnamoyl-CoA:anthocyanidin 3,5-diglucoside 5-O-glucoside-6-O-hydroxycinnamoyltransferase
   Caffeoyl-CoA + Delphinidin 3,5-diglucoside ⇌ CoA + Delphinidin 3-glucoside 5-caffoyl-glucoside + H+  (cytosol)
   Genes: MO3_RS10930

9. hydroxycinnamoyl-CoA:anthocyanidin 3,5-diglucoside 5-O-glucoside-6-O-hydroxycinnamoyltransferase
   4-coumaroyl-CoA(4-) + Pelargonidin 3,5-di-beta-D-glucoside ⇌ Pelargonidin 3-O-beta-D-glucoside 5-O-(6-coumaroyl-beta-D-glucoside) + CoA  (cytosol)
   Genes: MO3_RS10930

10. hydroxycinnamoyl-CoA:anthocyanidin 3,5-diglucoside 5-O-glucoside-6-O-hydroxycinnamoyltransferase
   4-coumaroyl-CoA(4-) + Delphinidin 3,5-diglucoside ⇌ Delphinidin 3-O-beta-D-glucoside 5-O-(6-coumaroyl-beta-D-glucoside) + CoA  (cytosol)
   Genes: MO3_RS10930

11. hydroxycinnamoyl-CoA:anthocyanidin 3,5-diglucoside 5-O-glucoside-6-O-hydroxycinnamoyltransferase
   Caffeoyl-CoA + Cyanin ⇌ Cyanidin 3-glucoside 5-caffeoylglucoside + CoA + H+  (cytosol)
   Genes: MO3_RS10930

12. hydroxycinnamoyl-CoA:anthocyanidin 3,5-diglucoside 5-O-glucoside-6-O-hydroxycinnamoyltransferase
   4-coumaroyl-CoA(4-) + Cyanin ⇌ Cyanidin 3-O-beta-D-glucoside 5-O-(6-coumaroyl-beta-D-glucoside) + CoA  (cytosol)
   Genes: MO3_RS10930

13. Kievitone-hydrate hydro-lyase
   Kievitone hydrate ⇌ H2O + Kievitone  (cytosol)
   Genes: MO3_RS24350

14. 4-Methylumbelliferyl-acetate acylhydrolase
   4-Methylumbelliferyl acetate + H2O ⇌ Acetate + H+ + Hymecromone  (cytosol)
   Genes: MO3_RS05140 or WP_000801832.1

15. Malonyl-CoA:anthranilate N-malonyltransferase
   anthranilate + Malonyl-CoA ⇌ CoA + N-Malonylanthranilate  (cytosol)
   Genes: WP_001186650.1 or MO3_RS06655

16. (R)-mandelate:NAD+ 2-oxidoreductase
   NAD+ + (R)-Mandelate ⇌ Benzoylformate + H+ + NADH  (cytosol)
   Genes: WP_000799956.1 or MO3_RS12860 or WP_001289162.1

17. Orsellinate carboxy-lyase
   H+ + Orsellinate ⇌ CO2 + Orcinol  (cytosol)
   Genes: WP_000863197.1

18. quercetin:oxygen 2,3-oxidoreductase (decyclizing)
   O2 + Quercetin ⇌ 2-Protocatechoylphloroglucinolcarboxylate + carbon monoxide  (cytosol)
   Genes: WP_000639066.1

19. (R)-(+)-Citronellal:NAD+ Oxidoreductase
   H2O + NAD+ + (R)-(+)-Citronellal ⇌ Citronellate + 2 H+ + NADH  (cytosol)
   Genes: WP_001289162.1 or MO3_RS12860 or WP_000799956.1

20. (S)-(-)-Citronellal:NAD+ Oxidoreductase
   H2O + NAD+ + (S)-3,7-Dimethyloct-6-enal ⇌ Citronellate + 2 H+ + NADH  (cytosol)
   Genes: WP_001289162.1 or WP_000799956.1 or MO3_RS12860

21. thiomorpholine-3-carboxylate:NADP+ 5,6-oxidoreductase
   NADP+ + Thiomorpholine 3-carboxylate ⇌ 3,4-Dehydrothiomorpholine-3-carboxylate + H+ + NADPH  (cytosol)
   Genes: WP_001028096.1 or MO3_RS02755

22. thiomorpholine-3-carboxylate:NAD+ 5,6-oxidoreductase
   NAD+ + Thiomorpholine 3-carboxylate ⇌ 3,4-Dehydrothiomorpholine-3-carboxylate + H+ + NADH  (cytosol)
   Genes: WP_001028096.1 or MO3_RS02755

23. violaxanthin-neoxanthin isomerase (epoxide-opening)
   Violaxanthin ⇌ Neoxanthin  (cytosol)
   Genes: MO3_RS03950 or MO3_RS07460

24. violaxanthin-neoxanthin isomerase (epoxide-opening)
   9-cis-Neoxanthin ⇌ 9-cis-Violaxanthin  (cytosol)
   Genes: MO3_RS07460 or MO3_RS03950

Genes: WP_000816232.1, MO3_RS16155, MO3_RS18950, MO3_RS10930, MO3_RS24350, MO3_RS05140, WP_000801832.1, WP_001186650.1, MO3_RS06655, WP_000805455.1, MO3_RS06805, WP_000799956.1, MO3_RS12860, WP_001289162.1, WP_000863197.1, WP_000639066.1, MO3_RS22410, WP_000098911.1, WP_001028096.1, MO3_RS02755, MO3_RS03950, MO3_RS07460